One subsystem of SRR9274838.asm1 (Gibbons-Lab/2021_microbiome_course_data), a genome-scale metabolic model of an organism or community that the file does not name: 5 reactions and 9 genes.
The model file names no subsystems; reactions are grouped by the subsystem or pathway that their identifiers have in BiGG, VMH, KEGG or MetaCyc, so a group may be only a fragment of its pathway.

1. FRD5, EC 1.3.99.1
   Fumarate + Menaquinol 6 → Menaquinone 6 + Succinate  (cytosol)
   Genes: k141_280_60
   MetaNetX MNXR99640

2. 2-oxoglutarate synthase (rev), EC 1.2.7.3
   2-Oxoglutarate + CoA + Oxidized ferredoxin → H+ + CO2 + Reduced ferredoxin + Succinyl-CoA  (cytosol)
   Genes: k141_280_191 and k141_280_192
   MetaNetX MNXR102196

3. Pyruvate carboxylase, EC 6.4.1.1
   ATP + Bicarbonate + Pyruvate → ADP + H+ + Oxaloacetate + Phosphate  (cytosol)
   Genes: k141_119_2 or k141_119_3 or k141_150_292 or k141_260_15 or (k141_11_1 and k141_150_292)
   Rhea 20844, 20845; KEGG R00344; MetaNetX MNXR102391

4. Pyruvate dehydrogenase (dihydrolipoamide dehydrogenase) reversible, EC 1.8.1.4
   Dihydrolipoamide + NAD+ → H+ + Lipoamide + NADH  (cytosol)
   Genes: k141_280_65
   Rhea 33059, 33060; KEGG R01698; MetaNetX MNXR100066

5. Oxoglutarate dehydrogenase (lipoamide), EC 1.2.4.2
   2-Oxoglutarate + H+ + Lipoamide ⇌ CO2 + S Succinyldihydrolipoamide  (cytosol)
   MetaNetX MNXR95657

Genes: k141_280_60, k141_280_191, k141_280_192, k141_119_2, k141_119_3, k141_150_292, k141_260_15, k141_11_1, k141_280_65

Subsystem: TCA cycle